One subsystem of Lactobacillus plantarum strain RI-029 (Tjmoutinho/Lactobacillus), a genome-scale metabolic model of Lactiplantibacillus plantarum: 9 reactions and 12 genes.
The model file names no subsystems; reactions are grouped by the subsystem or pathway that their identifiers have in BiGG, VMH, KEGG or MetaCyc, so a group may be only a fragment of its pathway.

reaction | equation | compartment | EC | gene rule | PMID
ATP:(R)-mevalonate 5-phosphotransferase | ATP + Mevalonic acid ⇌ ADP + H+ + 5-phosphomevalonate | cytosol | 2.7.1.36 | 1590_._624_._peg_._791 or (1590_._624_._peg_._470 or 1590_._624_._peg_._936) | -
ATP:(R)-5-phosphomevalonate phosphotransferase | ATP + H+ + 5-phosphomevalonate ⇌ ADP + 5-diphosphomevalonate | cytosol | 2.7.4.2 | 1590_._624_._peg_._789 | -
ATP:(R)-5-diphosphomevalonate carboxy-lyase (adding ATP; isopentenyl-diphosphate-forming) | ATP + 5-diphosphomevalonate → ADP + Phosphate + CO2 + Isopentenyldiphosphate | cytosol | 4.1.1.33 | 1590_._624_._peg_._790 | -
trans,trans-Farnesyl-diphosphate:isopentenyl-diphosphate farnesyltranstransferase | Isopentenyldiphosphate + Farnesyldiphosphate → PPi + H+ + Geranylgeranyl diphosphate | cytosol | 2.5.1.29 | (1590_._624_._peg_._1284 or 1590_._624_._peg_._2274) or 1590_._624_._peg_._2273 | -
Isopentenyl-diphosphate delta3-delta2-isomerase | Isopentenyldiphosphate ⇌ DMAPP | cytosol | 5.3.3.2 | 1590_._624_._peg_._788 | -
Dimethylallyl-diphosphate:isopentenyl-diphosphate | Isopentenyldiphosphate + DMAPP → PPi + H+ + Geranyldiphosphate | cytosol | 2.5.1.1 | 1590_._624_._peg_._615 | -
Geranyl-diphosphate:isopentenyl-diphosphate geranyltrans-transferase | Isopentenyldiphosphate + Geranyldiphosphate → PPi + H+ + Farnesyldiphosphate | cytosol | 2.5.1.10 | 1590_._624_._peg_._615 or 1590_._624_._peg_._615 | -
Undecaprenyl diphosphate synthase | 8 Isopentenyldiphosphate + Farnesyldiphosphate ⇌ 8 PPi + 8 H+ + Bactoprenyl diphosphate | cytosol | 2.5.1.31 | 1590_._624_._peg_._1820 | -
(R)-Mevalonate:NAD+ oxidoreductase (CoA-acetylating) | 2 NAD + CoA + Mevalonic acid ⇌ 2 NADH + 2 H+ + HMG-CoA | cytosol | 1.1.1.88 | 1590_._624_._peg_._1376 | -

Subsystem: Terpenoid backbone biosynthesis